NT5022 (franciscozorrilla/melanie_screen_GEMs): Pyruvate metabolism
Organism: an organism or community that the file does not name
9 reactions and 8 genes.
The model file names no subsystems; reactions are grouped by the subsystem or pathway that their identifiers have in BiGG, VMH, KEGG or MetaCyc, so a group may be only a fragment of its pathway.

1. Acetaldehyde dehydrogenase (acetylating) (ACALD), EC 1.2.1.10
   Acetaldehyde + Coenzyme A + Nicotinamide adenine dinucleotide <=> Acetyl-CoA + H+ + Nicotinamide adenine dinucleotide - reduced  (cytosol)
   Genes: NZ_CP028341_1_333

2. Phosphotransacetylase (PTAr), EC 2.3.1.8
   Acetyl-CoA + Phosphate <=> Acetyl phosphate + Coenzyme A  (cytosol)
   Genes: NZ_CP028341_1_782

3. Acetate kinase (ACKr), EC 2.7.2.15
   Acetate + ATP <=> Acetyl phosphate + ADP  (cytosol)
   Genes: NZ_CP028341_1_539 or NZ_CP028341_1_783

4. Succinyl-CoA:acetate CoA transferase (SUCOAACTr), EC 2.8.3.18
   Acetate + Succinyl-CoA <=> Acetyl-CoA + Succinate  (cytosol)

5. Aldose reductase (acetol) (ALR3)
   Acetol + H+ + Nicotinamide adenine dinucleotide phosphate - reduced => (S)-Propane-1,2-diol + Nicotinamide adenine dinucleotide phosphate  (cytosol)

6. Lactate racemase (LacR), EC 5.1.2.1
   L-Lactate <=> D-Lactate  (cytosol)

7. Sodium transport out via ABC system (NAabcO), EC 3.6.3.15, 3.6.3.7
   ATP [cytosol] + H2O [cytosol] + Sodium [cytosol] => ADP [cytosol] + H+ [cytosol] + Phosphate [cytosol] + Sodium [extracellular space]
   Genes: NZ_CP028341_1_1269

8. Pyruvate formate lyase (PFL), EC 2.3.1.54
   Coenzyme A + Pyruvate => Acetyl-CoA + Formate  (cytosol)
   Genes: NZ_CP028341_1_1170 or NZ_CP028341_1_1171 or (NZ_CP028341_1_1170 and NZ_CP028341_1_1171)

9. Pyruvate flavodoxin oxidoreductase (PFOR), EC 1.2.7.-, 1.2.7.1
   Coenzyme A + H+ + Pyruvate + Flavodoxin (oxidized) - obsolete => Acetyl-CoA + CO2 + Flavodoxin (reduced) - obsolete  (cytosol)
   Genes: NZ_CP028341_1_1588